Path2Models BMID000000141398: Galactose metabolism
Organism: Prevotella denticola (strain F0289)
21 reactions and 9 genes.
The model assigns no subsystems; reactions are grouped by the KEGG pathway of their KEGG reaction, so a group may be only a fragment of its pathway. Arrows are two-way because the pipeline did not curate directions.

1. ATP:alpha-D-glucose 6-phosphotransferase (MNXR14890_i), EC 2.7.1.1, 2.7.1.2
   H(+) + alpha-D-glucose 6-phosphate(2-) + ADP ⇌ ATP + alpha-D-glucose  (intracellular)
   Genes: HMPREF9137_1347

2. alpha-D-Glucose 6-phosphate phosphohydrolase (MNXR14892_i), EC 3.1.3.9
   H2O + alpha-D-glucose 6-phosphate(2-) ⇌ phosphate + alpha-D-glucose  (intracellular)
   Genes: HMPREF9137_1347

3. ATP:D-tagatose-6-phosphate 1-phosphotransferase (MNXR4173_i), EC 2.7.1.11, 2.7.1.144, 2.7.1.145, 2.7.1.56
   H(+) + D-tagatose 1,6-bisphosphate + ADP ⇌ ATP + D-tagatofuranose 6-phosphate(2-)  (intracellular)
   Genes: HMPREF9137_1011

4. CTP:D-Tagatose 6-phosphate 1-phosphotransferase (MNXR59463_i), EC 2.7.1.11
   2 H(+) + D-tagatose 1,6-bisphosphate + CDP ⇌ CTP(3-) + D-tagatofuranose 6-phosphate(2-)  (intracellular)
   Genes: HMPREF9137_1011

5. UTP:D-Tagatose 6-phosphate 1-phosphotransferase (MNXR59464_i), EC 2.7.1.11
   2 H(+) + D-tagatose 1,6-bisphosphate + UDP ⇌ UTP (3-) + D-tagatofuranose 6-phosphate(2-)  (intracellular)
   Genes: HMPREF9137_1011

6. ITP:D-Tagatose 6-phosphate 1-phosphotransferase (MNXR59465_i), EC 2.7.1.11
   2 H(+) + D-tagatose 1,6-bisphosphate + IDP ⇌ ITP(3-) + D-tagatofuranose 6-phosphate(2-)  (intracellular)
   Genes: HMPREF9137_1011

7. UTP:alpha-D-glucose-1-phosphate uridylyltransferase (MNXR37123_i), EC 2.7.7.9
   H(+) + diphosphate(3-) + UDP-D-glucose(2-) ⇌ H(+) + UTP (3-) + alpha-D-glucose 1-phosphate(2-)  (intracellular)
   Genes: MetaCyc_GHQS_1100_MONOMER

8. alpha-D-Glucose 1-phosphate 1,6-phosphomutase (MNXR34277_i), EC 5.4.2.10, 5.4.2.2, 5.4.2.5, 5.4.2.6, 5.4.2.8
   alpha-D-glucose 6-phosphate(2-) ⇌ alpha-D-glucose 1-phosphate(2-)  (intracellular)
   Genes: MetaCyc_GHQS_2407_MONOMER

9. UDP-glucose:alpha-D-galactose-1-phosphate uridylyltransferase (MNXR56013_i), EC 2.7.7.12
   alpha-D-galactose 1-phosphate(2-) + UDP-D-glucose(2-) ⇌ alpha-D-glucose 1-phosphate(2-) + UDP-alpha-D-galactose  (intracellular)

10. UDP-glucose 4-epimerase (MNXR55998_i), EC 5.1.3.2
   UDP-D-glucose(2-) ⇌ UDP-alpha-D-galactose  (intracellular)
   Genes: HMPREF9137_2369 or MetaCyc_GHQS_2366_MONOMER

11. UDP-D-galactopyranose furanomutase (MNXR55999_i), EC 5.4.99.9
   UDP-alpha-D-galactose ⇌ UDP-alpha-D-galactofuranose  (intracellular)

12. Raffinose galactohydrolase (MNXR32322_i), EC 3.2.1.22
   H2O + raffinose ⇌ sucrose + D-galactopyranose  (intracellular)
   Genes: HMPREF9137_0438

13. R03634 (MNXR35877_i), EC 3.2.1.22
   raffinose + D-galactopyranose ⇌ stachyose + H2O  (intracellular)
   Genes: HMPREF9137_0438

14. R05549 (MNXR59878_i), EC 3.2.1.22
   melibiose + D-galactopyranose ⇌ manninotriose + H2O  (intracellular)
   Genes: HMPREF9137_0438

15. Galactosylglycerol galactohydrolase (MNXR31560_i), EC 3.2.1.22
   H2O + 3-beta-D-galactosyl-sn-glycerol ⇌ alditol + D-galactopyranose  (intracellular)
   Genes: HMPREF9137_0438

16. Epimelibiose galactohydrolase (MNXR31168_i), EC 3.2.1.22
   H2O + Epimelibiose ⇌ D-mannopyranose + D-galactopyranose  (intracellular)
   Genes: HMPREF9137_0438

17. Melibiitol galactohydrolase (MNXR55703_i), EC 3.2.1.22
   H2O + 1-O-β-D-glucopyranosyl-D-mannitol ⇌ D-glucitol + D-galactopyranose  (intracellular)
   Genes: HMPREF9137_0438

18. 3-O-alpha-D-Galactosyl-1D-myo-inositol galactohydrolase (MNXR31508_i), EC 3.2.1.22
   H2O + alpha-D-galactosyl-(1->3)-1D-myo-inositol ⇌ myo-inositol + D-galactopyranose  (intracellular)
   Genes: HMPREF9137_0438

19. ATP:D-galactose 1-phosphotransferase (MNXR32659_i), EC 2.7.1.6
   H(+) + alpha-D-galactose 1-phosphate(2-) + ADP ⇌ ATP + D-galactopyranose  (intracellular)
   Genes: HMPREF9137_1886

20. melibiose galactohydrolase (MNXR31035_i), EC 3.2.1.20, 3.2.1.22
   melibiose + H2O ⇌ D-glucopyranose + D-galactopyranose  (intracellular)
   Genes: HMPREF9137_0438

21. sucrose glucohydrolase (MNXR55928_i), EC 3.2.1.10, 3.2.1.20, 3.2.1.26, 3.2.1.48
   sucrose + H2O ⇌ beta-D-fructofuranose + D-glucopyranose  (intracellular)
   Genes: HMPREF9137_0994

Genes: HMPREF9137_1347, HMPREF9137_0438, HMPREF9137_1011, HMPREF9137_0994, HMPREF9137_2369, MetaCyc_GHQS_2366_MONOMER, HMPREF9137_1886, MetaCyc_GHQS_2407_MONOMER, MetaCyc_GHQS_1100_MONOMER